Pathway: Biosynthesis of secondary metabolites - Amycolatopsis orientalis (part 2 of 3)
KEGG pathway aori01110
Organism: Amycolatopsis orientalis (Prokaryotes > Bacteria > Actinomycetota > Amycolatopsis)
Derived from the reference map by orthology, which does not show that the pathway is active here.

Riboflavin biosynthesis, plants and bacteria, GTP => riboflavin/FMN/FAD (module M00125, partly present)
8. Riboflavin <=> FMN. ATP + Riboflavin <=> ADP + FMN (R00549, EC 2.7.1.26). Catalysed by riboflavin kinase: SD37_13445; riboflavin kinase / FMN adenylyltransferase: SD37_12150.
9. FMN <=> FAD. ATP + FMN <=> Diphosphate + FAD (R00161, EC 2.7.7.2). Catalysed by riboflavin kinase / FMN adenylyltransferase: SD37_12150.

Tetracycline/oxytetracycline biosynthesis, pretetramide => tetracycline/oxytetracycline (module M00780, partly present)
1. Pretetramid <=> 6-Methylpretetramide. S-Adenosyl-L-methionine + Pretetramid <=> S-Adenosyl-L-homocysteine + 6-Methylpretetramide (R09189, EC 2.1.1.-). Catalysed by C-methyltransferase: SD37_34170.
2. 6-Methylpretetramide <=> 4-Hydroxy-6-methylpretetramide. Reaction R05463. No gene is listed for this step.
3. 4-Hydroxy-6-methylpretetramide <=> 4-Keto-anhydrotetracycline. 4-Hydroxy-6-methylpretetramide + NADPH + Oxygen + H+ <=> 4-Keto-anhydrotetracycline + NADP+ + H2O (R05462, EC 1.14.13.233). Catalysed by 6-methylpretetramide 4-monooxygenase / 4-hydroxy-6-methylpretetramide 12a-monooxygenase: SD37_34185.
  Alternative to steps 2-3: 6-Methylpretetramide => 4-Keto-anhydrotetracycline. 6-Methylpretetramide + 2 NADPH + 2 H+ + 2 Oxygen <=> 4-Keto-anhydrotetracycline + 2 NADP+ + 2 H2O (R09190, EC 1.14.13.232, 1.14.13.233). Catalysed by 6-methylpretetramide 4-monooxygenase / 4-hydroxy-6-methylpretetramide 12a-monooxygenase: SD37_34185.
4. 4-Keto-anhydrotetracycline <=> 4-Amino-anhydrotetracycline. Reaction R09197. No gene is listed for this step.
5. 4-Amino-anhydrotetracycline <=> Anhydrotetracycline. 4-Amino-anhydrotetracycline + 2 S-Adenosyl-L-methionine <=> Anhydrotetracycline + 2 S-Adenosyl-L-homocysteine (R09191, EC 2.1.1.335). Catalysed by 4-amino-anhydrotetracycline N4-methyltransferase: SD37_34205.
6. Anhydrotetracycline <=> 5a,11a-Dehydrotetracycline. Anhydrotetracycline + Oxygen + NADPH + H+ <=> 5a,11a-Dehydrotetracycline + NADP+ + H2O (R04060, EC 1.14.13.38). Catalysed by anhydrotetracycline 6-monooxygenase / 5a,11a-dehydrotetracycline 5-monooxygenase: SD37_34210.
7. 5a,11a-Dehydrotetracycline <=> Tetracycline. Reaction R05459. No gene is listed for this step.
8. From the product of step 6: 5a,11a-Dehydrotetracycline <=> 5a,11a-Dehydrooxytetracycline. 5a,11a-Dehydrotetracycline + NADPH + H+ + Oxygen <=> 5a,11a-Dehydrooxytetracycline + NADP+ + H2O (R09198, EC 1.14.13.234). Catalysed by anhydrotetracycline 6-monooxygenase / 5a,11a-dehydrotetracycline 5-monooxygenase: SD37_34210.
9. 5a,11a-Dehydrooxytetracycline <=> Oxytetracycline. Reaction R09192. No gene is listed for this step.

Pantothenate biosynthesis, valine/L-aspartate => pantothenate (module M00119, partly present)
1. L-Valine <=> 3-Methyl-2-oxobutanoic acid. Reaction R01214 (SD37_28100), as in step 5 of module M00019.
2. 3-Methyl-2-oxobutanoic acid <=> 2-Dehydropantoate. 5,10-Methylenetetrahydrofolate + 3-Methyl-2-oxobutanoic acid + H2O <=> Tetrahydrofolate + 2-Dehydropantoate (R01226, EC 2.1.2.11). Catalysed by 3-methyl-2-oxobutanoate hydroxymethyltransferase: SD37_35190.
3. 2-Dehydropantoate <=> (R)-Pantoate. Reaction R02472. No gene is listed for this step.
4. New starting compound: L-Aspartate <=> beta-Alanine. L-Aspartate <=> beta-Alanine + CO2 (R00489, EC 4.1.1.11, 4.1.1.15). Catalysed by aspartate 1-decarboxylase: SD37_02970; glutamate decarboxylase: SD37_02390.
5. (R)-Pantoate + beta-Alanine <=> Pantothenate. ATP + (R)-Pantoate + beta-Alanine <=> AMP + Diphosphate + Pantothenate (R02473, EC 6.3.2.1). Catalysed by pantoate--beta-alanine ligase: SD37_02965.

Dihydrokalafungin biosynthesis, octaketide => dihydrokalafungin (module M00779, partly present)
1. Octaketide bicyclic intermediate <=> (S)-Chiral alcohol. Octaketide bicyclic intermediate + NADPH + H+ <=> (S)-Chiral alcohol + NADP+ (R09306, EC 1.1.1.-). Catalysed by ketoreductase RED1: SD37_11970.
2. (S)-Chiral alcohol <=> (S)-Hemiketal (R09307). Catalysed by ketoreductase RED1: SD37_11970.
3. (S)-Hemiketal <=> (S)-DNPA. (S)-Hemiketal <=> (S)-DNPA + H2O (R09308, EC 4.2.1.-). Catalysed by ketoreductase RED1: SD37_11970; dehydratase: SD37_30975.
4. (S)-DNPA <=> 6-Deoxydihydrokalafungin. Reaction R06695. No gene is listed for this step.
5. 6-Deoxydihydrokalafungin => Dihydrokalafungin. 6-Deoxydihydrokalafungin + Reduced FMN + Oxygen <=> Dihydrokalafungin + FMN + H2O (R09314). No gene is listed for this reaction. Then: Reduced FMN + NAD+ <=> FMN + NADH + H+ (R05705). No gene is listed for this reaction. Then: 6-Deoxydihydrokalafungin + Oxygen <=> Dihydrokalafungin + H2O (R06696). Catalysed by C-6 monooxygenase: SD37_21520.

Phenylalanine biosynthesis, chorismate => phenylpyruvate => phenylalanine (module M00024, partly present)
1. Chorismate <=> Prephenate (R01715, EC 5.4.99.5). Catalysed by chorismate mutase: SD37_35385, SD37_37290.
2. Prephenate <=> Phenylpyruvate. Prephenate <=> Phenylpyruvate + H2O + CO2 (R01373, EC 4.2.1.51, 4.2.1.91). Catalysed by cyclohexadienyl dehydratase: SD37_03780; prephenate dehydratase: SD37_40915.
3. Phenylpyruvate <=> L-Phenylalanine. L-Phenylalanine + 2-Oxoglutarate <=> Phenylpyruvate + L-Glutamate (R00694, EC 2.6.1.1, 2.6.1.9). Catalysed by aspartate aminotransferase: SD37_16750, SD37_38085; histidinol-phosphate aminotransferase: SD37_27700, SD37_32745, SD37_40355.

dTDP-L-megosamine biosynthesis (module M00800, partly present)
1. dTDP-4-oxo-6-deoxy-D-glucose <=> dTDP-3,4-dioxo-2,6-dideoxy-D-glucose. dTDP-4-oxo-6-deoxy-D-glucose <=> dTDP-3,4-dioxo-2,6-dideoxy-D-glucose + H2O (R05518, EC 4.2.1.159). Catalysed by dTDP-4-dehydro-6-deoxy-alpha-D-glucopyranose 2,3-dehydratase: SD37_33630, SD37_34285.
2. dTDP-3,4-dioxo-2,6-dideoxy-D-glucose <=> dTDP-3-amino-2,3,6-trideoxy-4-keto-D-glucose. dTDP-3,4-dioxo-2,6-dideoxy-D-glucose + L-Glutamate <=> dTDP-3-amino-2,3,6-trideoxy-4-keto-D-glucose + 2-Oxoglutarate (R06631, EC 2.6.1.-). Catalysed by dTDP-3-amino-2,3,6-trideoxy-4-keto-D-glucose/dTDP-3-amino-3,4,6-trideoxy-alpha-D-glucose/dTDP-2,6-dideoxy-D-kanosamine transaminase: SD37_33620.
3. dTDP-3-amino-2,3,6-trideoxy-4-keto-D-glucose <=> dTDP-3-N,N-dimethylamino-2,3,6-trideoxy-4-keto-D-glucose. Reaction R11045. No gene is listed for this step.
4. dTDP-3-N,N-dimethylamino-2,3,6-trideoxy-4-keto-D-glucose <=> dTDP-3-N,N-dimethylamino-4-oxo-2,3,6-trideoxy-L-allose (R11046, EC 5.1.3.-). Catalysed by 5-epimerase: SD37_06785, SD37_33615.
5. dTDP-3-N,N-dimethylamino-4-oxo-2,3,6-trideoxy-L-allose <=> dTDP-L-megosamine. Reaction R11047. No gene is listed for this step.

Ergothioneine biosynthesis, bacteria, histidine => ergothioneine (module M01062, partly present)
1. L-Glutamate + L-Cysteine => gamma-L-Glutamyl-L-cysteine. ATP + L-Glutamate + L-Cysteine <=> ADP + Orthophosphate + gamma-L-Glutamyl-L-cysteine (R00894, EC 6.3.2.2). Catalysed by glutamate---cysteine ligase: SD37_19245.
2. New starting compound: L-Histidine => Hercynine. L-Histidine + 3 S-Adenosyl-L-methionine + H+ <=> Hercynine + 3 S-Adenosyl-L-homocysteine (R01169, EC 2.1.1.44). Catalysed by L-histidine Nalpha-methyltransferase: SD37_19260.
3. gamma-L-Glutamyl-L-cysteine + Hercynine => gamma-L-Glutamyl-S-(hercyn-2-yl)-L-cysteine S-oxide. Hercynine + gamma-L-Glutamyl-L-cysteine + Oxygen <=> gamma-L-Glutamyl-S-(hercyn-2-yl)-L-cysteine S-oxide + H2O (R11013, EC 1.14.99.50). Catalysed by gamma-glutamyl hercynylcysteine S-oxide synthase: SD37_19250.
4. gamma-L-Glutamyl-S-(hercyn-2-yl)-L-cysteine S-oxide => S-(Hercyn-2-yl)-L-cysteine S-oxide. gamma-L-Glutamyl-S-(hercyn-2-yl)-L-cysteine S-oxide + H2O <=> S-(Hercyn-2-yl)-L-cysteine S-oxide + L-Glutamate (R11021, EC 3.5.1.118). Catalysed by gamma-glutamyl hercynylcysteine S-oxide hydrolase: SD37_19255.
5. S-(Hercyn-2-yl)-L-cysteine S-oxide => Ergothioneine. Reaction R11023. No gene is listed for this step.

Zeaxanthin biosynthesis, lycopene => beta-carotene => zeaxanthin (module M01045, partly present)
1. Lycopene <=> gamma-Carotene (R05341, EC 5.5.1.19). Catalysed by lycopene beta-cyclase: SD37_15200.
2. gamma-Carotene <=> beta-Carotene (R03824, EC 5.5.1.19). Catalysed by lycopene beta-cyclase: SD37_15200.
3. beta-Carotene <=> beta-Cryptoxanthin. Reaction R07558. No gene is listed for this step.
4. beta-Cryptoxanthin <=> Zeaxanthin. Reaction R07559. No gene is listed for this step.

Further reactions
  OPC8-CoA <=> trans-2-Enoyl-OPC8-CoA. OPC8-CoA + FAD <=> trans-2-Enoyl-OPC8-CoA + FADH2 (R07888, EC 1.3.3.6). Catalysed by acyl-CoA oxidase: SD37_06160, SD37_09595.
  3-Oxo-OPC8-CoA <=> OPC6-CoA. OPC6-CoA + Acetyl-CoA <=> CoA + 3-Oxo-OPC8-CoA (R07891, EC 2.3.1.16). Catalysed by acetyl-CoA acyltransferase: SD37_14170, SD37_19885, SD37_34780.
  OPC6-CoA <=> trans-2-Enoyl-OPC6-CoA. OPC6-CoA + FAD <=> trans-2-Enoyl-OPC6-CoA + FADH2 (R07892, EC 1.3.3.6). Catalysed by acyl-CoA oxidase: SD37_06160, SD37_09595.
  3-Oxo-OPC6-CoA <=> OPC4-CoA. OPC4-CoA + Acetyl-CoA <=> CoA + 3-Oxo-OPC6-CoA (R07895, EC 2.3.1.16). Catalysed by acetyl-CoA acyltransferase: SD37_14170, SD37_19885, SD37_34780.
  OPC4-CoA <=> trans-2-Enoyl-OPC4-CoA. OPC4-CoA + FAD <=> trans-2-Enoyl-OPC4-CoA + FADH2 (R07896, EC 1.3.3.6). Catalysed by acyl-CoA oxidase: SD37_06160, SD37_09595.
  3-Oxo-OPC4-CoA <=> (+)-7-Isojasmonic acid CoA. (+)-7-Isojasmonic acid CoA + Acetyl-CoA <=> CoA + 3-Oxo-OPC4-CoA (R07899, EC 2.3.1.16). Catalysed by acetyl-CoA acyltransferase: SD37_14170, SD37_19885, SD37_34780.
  Acetyl-CoA <=> Acetoacetyl-CoA. 2 Acetyl-CoA <=> CoA + Acetoacetyl-CoA (R00238, EC 2.3.1.16, 2.3.1.9). Catalysed by acetyl-CoA C-acetyltransferase: SD37_00735, SD37_06020, SD37_06995, SD37_08590, SD37_09445, SD37_13570, SD37_13690, SD37_13710, SD37_32355; acetyl-CoA acyltransferase: SD37_14170, SD37_19885, SD37_34780.
  5-Methylphenazine-1-carboxylate <=> Pyocyanine. 5-Methylphenazine-1-carboxylate + NADH + Oxygen <=> Pyocyanine + NAD+ + CO2 + H2O (R11346, EC 1.14.13.218). Catalysed by 5-methylphenazine-1-carboxylate 1-monooxygenase: SD37_26575.
  alpha-D-Sedoheptulopyranose 7-phosphate <=> 2-epi-5-epi-Valiolone. alpha-D-Sedoheptulopyranose 7-phosphate <=> 2-epi-5-epi-Valiolone + Orthophosphate (R10937, EC 4.2.3.152). Catalysed by 2-epi-5-epi-valiolone synthase: SD37_10235.
  2-Methoxy-6-all-trans-polyprenyl-1,4-benzoquinol <=> 5-Methoxy-2-methyl-3-(all-trans-polyprenyl)benzene-1,4-diol. S-Adenosyl-L-methionine + 2-Methoxy-6-all-trans-polyprenyl-1,4-benzoquinol <=> S-Adenosyl-L-homocysteine + 5-Methoxy-2-methyl-3-(all-trans-polyprenyl)benzene-1,4-diol (R09737, EC 2.1.1.201). Catalysed by demethylmenaquinone methyltransferase / 2-methoxy-6-polyprenyl-1,4-benzoquinol methylase: SD37_38635.
  3,4-Dihydroxy-L-phenylalanine <=> 4,5-seco-Dopa. 3,4-Dihydroxy-L-phenylalanine + Oxygen <=> 4,5-seco-Dopa (R08836, EC 1.13.11.-). Catalysed by 4,5-DOPA dioxygenase extradiol: SD37_00315.
  D-Fructose 6-phosphate <=> D-Mannose 6-phosphate. D-Mannose 6-phosphate <=> D-Fructose 6-phosphate (R00772, EC 5.3.1.8). Catalysed by mannose-6-phosphate isomerase: SD37_06540, SD37_08680, SD37_26890.
  D-Mannose 6-phosphate <=> D-Mannose 1-phosphate (R01818, EC 5.4.2.8). Catalysed by phosphomannomutase: SD37_06525, SD37_36735.
  L-Galactose <=> L-Galactono-1,4-lactone. L-Galactose + NAD+ <=> L-Galactono-1,4-lactone + NADH + H+ (R07675, EC 1.1.1.122). Catalysed by D-threo-aldose 1-dehydrogenase: SD37_29585.
  Tetracycline <=> Chlortetracycline. Tetracycline + FADH2 + Cl- + Oxygen + H+ <=> Chlortetracycline + FAD + 2 H2O (R11478, EC 1.14.19.49). Catalysed by tetracycline 7-halogenase / FADH2 O2-dependent halogenase: SD37_34235.
  Anthranilate <=> Anthraniloyl-CoA. ATP + Anthranilate + CoA <=> AMP + Diphosphate + Anthraniloyl-CoA (R00982, EC 6.2.1.32). Catalysed by 2-aminobenzoate-CoA ligase: SD37_17980.
  Anthraniloyl-CoA <=> 2-Methylquinolin-4-ol. Anthraniloyl-CoA + 2 Malonyl-CoA <=> 2-Methylquinolin-4-ol + 3 CO2 + 3 CoA (R12049, EC 2.3.1.-). Catalysed by acyl carrier protein: SD37_09605, SD37_16835, SD37_18725, SD37_23980, SD37_26145, SD37_28430.
  Indoleglycerol phosphate <=> Indole. Indoleglycerol phosphate <=> Indole + D-Glyceraldehyde 3-phosphate (R02340, EC 4.2.1.20). Catalysed by tryptophan synthase alpha chain: SD37_27515; tryptophan synthase beta chain: SD37_27520; tryptophan synthase beta chain: SD37_32540.
  L-Methionine <=> S-Adenosyl-L-methionine. Orthophosphate + Diphosphate + S-Adenosyl-L-methionine <=> ATP + L-Methionine + H2O (R00177, EC 2.5.1.6). Catalysed by S-adenosylmethionine synthetase: SD37_14775.
  L-4-Hydroxyphenylglycine + L-Arginine + L-Serine <=> Nocardicin G. 5 ATP + 3 L-4-Hydroxyphenylglycine + L-Arginine + L-Serine + H2O <=> 5 AMP + 5 Diphosphate + Nocardicin G + L-4-Hydroxyphenylglycyl-L-arginine (R10880). Catalysed by MbtH protein: SD37_16720, SD37_17115, SD37_18875, SD37_33715.
  O-Phospho-L-serine <=> N-[(2S)-2-Amino-2-carboxyethyl]-L-glutamate. O-Phospho-L-serine + L-Glutamate <=> N-[(2S)-2-Amino-2-carboxyethyl]-L-glutamate + Orthophosphate (R11705, EC 2.5.1.140). Catalysed by N-(2-amino-2-carboxyethyl)-L-glutamate synthase: SD37_26475.
  L-Tryptophan <=> Tryptamine. L-Tryptophan <=> Tryptamine + CO2 (R00685, EC 4.1.1.105, 4.1.1.28). Catalysed by aromatic-L-amino-acid/L-tryptophan decarboxylase: SD37_09875, SD37_28835.
  Amylose <=> Starch (R02110, EC 2.4.1.18). Catalysed by 1,4-alpha-glucan branching enzyme: SD37_08945.
  dTDP-3-methyl-4-oxo-2,6-dideoxy-D-glucose <=> dTDP-3-methyl-4-oxo-2,6-dideoxy-L-allose (R08934, EC 5.1.3.-). Catalysed by 5-epimerase: SD37_06785, SD37_33615.
  dTDP-4-oxo-2,6-dideoxy-D-allose <=> dTDP-4-oxo-2,6-dideoxy-L-mannose (R06433, EC 5.1.3.-). Catalysed by 5-epimerase: SD37_06785, SD37_33615.
  dTDP-4-oxo-2,6-dideoxy-D-glucose <=> dTDP-4-oxo-2,3,6-trideoxy-D-glucose. dTDP-4-oxo-2,6-dideoxy-D-glucose + Reduced ferredoxin + H+ <=> dTDP-4-oxo-2,3,6-trideoxy-D-glucose + H2O + Oxidized ferredoxin (R08930, EC 4.2.1.164). Catalysed by dTDP-4-dehydro-2,6-dideoxy-D-glucose 3-dehydratase: SD37_34295.
  (S)-beta-Tyrosyl-[pcp] <=> (S)-3-Chloro-beta-tyrosyl-[pcp]. (S)-beta-Tyrosyl-[pcp] + FADH2 + Cl- + Oxygen + H+ <=> (S)-3-Chloro-beta-tyrosyl-[pcp] + FAD + 2 H2O (R11368, EC 1.14.19.-). Catalysed by FAD-dependent halogenase: SD37_16625, SD37_23460, SD37_33695; flavin reductase: SD37_32000.
  Monodechloroaminopyrrolnitrin <=> Aminopyrrolnitrin. Monodechloroaminopyrrolnitrin + FADH2 + Cl- + Oxygen + H+ <=> Aminopyrrolnitrin + FAD + 2 H2O (R11106, EC 1.14.19.-). Catalysed by tetracycline 7-halogenase / FADH2 O2-dependent halogenase: SD37_34235.
  dTDP-3-oxo-4,6-dideoxy-D-glucose <=> dTDP-3-amino-3,4,6-trideoxy-D-glucose. dTDP-3-oxo-4,6-dideoxy-D-glucose + L-Glutamate <=> dTDP-3-amino-3,4,6-trideoxy-D-glucose + 2-Oxoglutarate (R06426, EC 2.6.1.106). Catalysed by dTDP-3-amino-2,3,6-trideoxy-4-keto-D-glucose/dTDP-3-amino-3,4,6-trideoxy-alpha-D-glucose/dTDP-2,6-dideoxy-D-kanosamine transaminase: SD37_33620.
  dTDP-3-oxo-2,6-dideoxy-D-glucose <=> dTDP-2,6-dideoxy-D-kanosamine (R08928). Catalysed by dTDP-3-amino-2,3,6-trideoxy-4-keto-D-glucose/dTDP-3-amino-3,4,6-trideoxy-alpha-D-glucose/dTDP-2,6-dideoxy-D-kanosamine transaminase: SD37_33620.
  delta-Carotene <=> alpha-Carotene (R06962, EC 5.5.1.19). Catalysed by lycopene beta-cyclase: SD37_15200.
  (S)-beta-Tyrosyl-[pcp] <=> 3-(4-Hydroxyphenyl)-3-oxopropanoyl-[pcp] (R11369). Catalysed by PLP-dependent transaminase: SD37_05215.
  (R)-2-Aza-beta-tyrosyl-[pcp] <=> (R)-2-Aza-3-chloro-beta-tyrosyl-[pcp]. (R)-2-Aza-beta-tyrosyl-[pcp] + FADH2 + Cl- + Oxygen + H+ <=> (R)-2-Aza-3-chloro-beta-tyrosyl-[pcp] + FAD + 2 H2O (R11393, EC 1.14.19.-). Catalysed by FAD-dependent halogenase: SD37_16625, SD37_23460, SD37_33695; flavin reductase: SD37_32000.
  Fe-coproporphyrin III <=> Heme. Fe-coproporphyrin III + 2 Hydrogen peroxide <=> Heme + 2 CO2 + 4 H2O (R11522, EC 1.3.98.5). Catalysed by hydrogen peroxide-dependent heme synthase: SD37_14255.
  L-Arogenate <=> L-Phenylalanine. L-Arogenate <=> L-Phenylalanine + H2O + CO2 (R00691, EC 4.2.1.51, 4.2.1.91). Catalysed by cyclohexadienyl dehydratase: SD37_03780; prephenate dehydratase: SD37_40915.
  O-Acetyl-L-serine + Hydrogen sulfide <=> L-Cysteine. O-Acetyl-L-serine + Hydrogen sulfide <=> L-Cysteine + Acetate (R00897, EC 2.5.1.47). Catalysed by cysteine synthase: SD37_38690.
  3-Dehydroshikimate <=> 3,4-Dihydroxybenzoate. 3-Dehydroshikimate <=> 3,4-Dihydroxybenzoate + H2O (R01627, EC 4.2.1.118). Catalysed by 3-dehydroshikimate dehydratase: SD37_18150.
  trans,trans-Farnesyl diphosphate <=> di-trans,poly-cis-Undecaprenyl diphosphate. trans,trans-Farnesyl diphosphate + 8 Isopentenyl diphosphate <=> di-trans,poly-cis-Undecaprenyl diphosphate + 8 Diphosphate (R06447, EC 2.5.1.31). Catalysed by undecaprenyl diphosphate synthase: SD37_30700.
  trans,trans-Farnesyl diphosphate <=> (1E,4S,5E,7R)-Germacra-1(10),5-dien-11-ol. trans,trans-Farnesyl diphosphate + H2O <=> (1E,4S,5E,7R)-Germacra-1(10),5-dien-11-ol + Diphosphate (R07647, EC 4.2.3.22). Catalysed by germacradienol/geosmin synthase: SD37_03385.
  (1E,4S,5E,7R)-Germacra-1(10),5-dien-11-ol <=> Geosmin. (1E,4S,5E,7R)-Germacra-1(10),5-dien-11-ol + H2O <=> Geosmin + Acetone (R09487, EC 4.1.99.16). Catalysed by germacradienol/geosmin synthase: SD37_03385.
  Acyl-carrier protein + Malonyl-CoA <=> Malonyl-[acyl-carrier protein]. Malonyl-CoA + Acyl-carrier protein <=> CoA + Malonyl-[acyl-carrier protein] (R01626, EC 2.3.1.39). Catalysed by [acyl-carrier-protein] S-malonyltransferase: SD37_26670, SD37_28420.
  Ultra-long-chain mono-unsaturated trans-2-enoyl-[acyl-carrier protein] <=> Ultra-long-chain mono-unsaturated acyl-[acyl-carrier protein]. Ultra-long-chain mono-unsaturated acyl-[acyl-carrier protein] + NAD+ <=> Ultra-long-chain mono-unsaturated trans-2-enoyl-[acyl-carrier protein] + NADH + H+ (R13269, EC 1.3.1.118). Catalysed by meromycolic acid enoyl-[acyl-carrier protein] reductase: SD37_19395.
  Ultra-long-chain di-unsaturated trans-2-enoyl-[acyl-carrier protein] <=> Ultra-long-chain di-unsaturated acyl-[acyl-carrier protein]. Ultra-long-chain di-unsaturated acyl-[acyl-carrier protein] + NAD+ <=> Ultra-long-chain di-unsaturated trans-2-enoyl-[acyl-carrier protein] + NADH + H+ (R13273, EC 1.3.1.118). Catalysed by meromycolic acid enoyl-[acyl-carrier protein] reductase: SD37_19395.
  Malonyl-CoA <=> 3,5-Dihydroxyphenylacetyl-CoA. 4 Malonyl-CoA <=> 3,5-Dihydroxyphenylacetyl-CoA + 3 CoA + 4 CO2 + H2O (R06625, EC 2.3.1.246). Catalysed by 3,5-dihydroxyphenylacetyl-CoA synthase: SD37_33610; isomerase DpgB: SD37_33605; dehydration protein DpgD: SD37_33595.
  3,5-Dihydroxyphenylacetyl-CoA <=> 3,5-Dihydroxyphenylglyoxylate. 3,5-Dihydroxyphenylacetyl-CoA + Oxygen <=> 3,5-Dihydroxyphenylglyoxylate + CoA (R06624, EC 1.13.11.80). Catalysed by (3,5-dihydroxyphenyl)acetyl-CoA 1,2-dioxygenase: SD37_33600.
  Propanoyl-CoA + Malonyl-CoA <=> 3,5,7,9,11,13,15,17,19-Nonaoxo-henicosanoyl-[acp]. Propanoyl-CoA + 9 Malonyl-CoA + Acyl-carrier protein <=> 3,5,7,9,11,13,15,17,19-Nonaoxo-henicosanoyl-[acp] + 9 CO2 + 9 CoA (R06644, EC 2.3.1.-). Catalysed by minimal PKS ketosynthase (KS/KS alpha): SD37_09325, SD37_34200; minimal PKS chain-length factor (CLF/KS beta): SD37_09330, SD37_34300; minimal PKS acyl carrier protein: SD37_09335, SD37_34250.
  7,9,12-Decaketide intermediate 4 <=> 7,9,12-Decaketide intermediate 5. 7,9,12-Decaketide intermediate 4 + NADPH + H+ <=> 7,9,12-Decaketide intermediate 5 + NADP+ (R09264, EC 1.1.1.-). Catalysed by ketoreductase: SD37_09340.
  7,9,12-Decaketide intermediate 6 <=> 12-Deoxyaklanonic acid (R09326). Catalysed by cyclase: SD37_34190.
  Acetyl-CoA <=> Malonyl-CoA. ATP + Acetyl-CoA + HCO3- <=> ADP + Orthophosphate + Malonyl-CoA (R00742, EC 6.4.1.2). Catalysed by acetyl-CoA/propionyl-CoA/long-chain acyl-CoA carboxylase, biotin carboxylase, biotin carboxyl carrier protein: SD37_36605.
  Acetaldehyde <=> Acetate. Acetaldehyde + NAD+ + H2O <=> Acetate + NADH + H+ (R00710, EC 1.2.1.3). Catalysed by aldehyde dehydrogenase (NAD+): SD37_09460, SD37_20705, SD37_36820.
  Acetate <=> Acetyl-CoA. ATP + Acetate + CoA <=> AMP + Diphosphate + Acetyl-CoA (R00235, EC 6.2.1.1). Catalysed by acetyl-CoA synthetase: SD37_02585, SD37_19080, SD37_22220.
  Propanoyl-CoA + Acetyl-CoA <=> 2-Methylacetoacetyl-CoA. Propanoyl-CoA + Acetyl-CoA <=> CoA + 2-Methylacetoacetyl-CoA (R00927, EC 2.3.1.16). Catalysed by acetyl-CoA acyltransferase: SD37_14170, SD37_19885, SD37_34780.
  cis-beta-D-Glucosyl-2-hydroxycinnamate <=> cis-2-Hydroxycinnamate. cis-beta-D-Glucosyl-2-hydroxycinnamate + H2O <=> cis-2-Hydroxycinnamate + D-Glucose (R04998, EC 3.2.1.21). Catalysed by beta-glucosidase: SD37_23490, SD37_23495, SD37_24025, SD37_36580; beta-glucosidase: SD37_10030, SD37_17890, SD37_21695, SD37_22115, SD37_25915, SD37_41415.
  Acetaldehyde <=> Acetate. Acetaldehyde + NADP+ + H2O <=> Acetate + NADPH + H+ (R00711, EC 1.2.1.-). Catalysed by aldehyde dehydrogenase: SD37_05425.
  Malonyl-CoA <=> 3-Hydroxyhexadeca-4,6,8,10,12,14-hexaenoyl-[acp]. 8 Malonyl-CoA + 7 NADPH + 7 H+ + Acyl-carrier protein <=> 3-Hydroxyhexadeca-4,6,8,10,12,14-hexaenoyl-[acp] + 8 CoA + 8 CO2 + 6 H2O + 7 NADP+ (R11435). Catalysed by enediyne polyketide synthase: SD37_32010.
  3-Hydroxyhexadeca-4,6,8,10,12,14-hexaenoyl-[acp] <=> 1,3,5,7,9,11,13-Pentadecaheptaene. 3-Hydroxyhexadeca-4,6,8,10,12,14-hexaenoyl-[acp] <=> 1,3,5,7,9,11,13-Pentadecaheptaene + CO2 + Acyl-carrier protein (R11436). Catalysed by enediyne core biosynthesis thioesterase: SD37_32005.
  Malonyl-CoA <=> Dodecanoyl-[acyl-carrier protein]. Malonyl-CoA + Acetyl-CoA <=> Dodecanoyl-[acyl-carrier protein] (R11671). Catalysed by 3-oxoacyl-[acyl-carrier protein] reductase: SD37_00215, SD37_00740, SD37_07015, SD37_13560, SD37_15480, SD37_16790, SD37_21315, SD37_31265, SD37_40280, SD37_40735; [acyl-carrier-protein] S-malonyltransferase: SD37_26670, SD37_28420.
  7,9,12-Decaketide intermediate 3 <=> UWM6 (R09340). Catalysed by cyclase: SD37_09320.
  UWM6 <=> Rabelomycin (R09341). Catalysed by bifunctional hydroxylase/dehydrase: SD37_09350.
  UWM6 <=> 2,3-Dehydro-UWM6. UWM6 <=> 2,3-Dehydro-UWM6 + H2O (R09342). Catalysed by oxygenase: SD37_09355.
  L-Aspartate <=> Oxaloacetate. L-Aspartate + 2-Oxoglutarate <=> Oxaloacetate + L-Glutamate (R00355, EC 2.6.1.1). Catalysed by aspartate aminotransferase: SD37_16750, SD37_38085.
  Phosphoenolpyruvate + Glycerone <=> Pyruvate + Glycerone phosphate (R01012, EC 2.7.1.121). Catalysed by phosphoenolpyruvate---glycerone phosphotransferase subunit DhaK: SD37_07770.
  Pyruvate <=> Phosphoenolpyruvate. ATP + Pyruvate <=> ADP + Phosphoenolpyruvate (R00200, EC 2.7.1.40). Catalysed by pyruvate kinase: SD37_13215.
  Pyruvate <=> Acetyl-CoA. Pyruvate + CoA + NAD+ <=> Acetyl-CoA + CO2 + NADH + H+ (R00209, EC 1.2.1.104). Catalysed by pyruvate dehydrogenase E1 component: SD37_28395; dihydrolipoyl dehydrogenase: SD37_28165, SD37_32275; pyruvate dehydrogenase E2 component (dihydrolipoyllysine-residue acetyltransferase): SD37_28170.
  Pyruvate <=> Acetyl-CoA. 2 Reduced ferredoxin + Acetyl-CoA + CO2 + 2 H+ <=> 2 Oxidized ferredoxin + Pyruvate + CoA (R01196, EC 1.2.7.11). Catalysed by 2-oxoglutarate/2-oxoacid ferredoxin oxidoreductase subunit alpha: SD37_38480; 2-oxoglutarate/2-oxoacid ferredoxin oxidoreductase subunit beta: SD37_11055, SD37_38485.
  Oxaloacetate <=> Phosphoenolpyruvate. GTP + Oxaloacetate <=> GDP + Phosphoenolpyruvate + CO2 (R00431, EC 4.1.1.32). Catalysed by phosphoenolpyruvate carboxykinase (GTP): SD37_00630.
  Oxaloacetate <=> Phosphoenolpyruvate. ITP + Oxaloacetate <=> IDP + Phosphoenolpyruvate + CO2 (R00726, EC 4.1.1.32). Catalysed by phosphoenolpyruvate carboxykinase (GTP): SD37_00630.
  Sinapyl alcohol <=> Syringyl lignin (R03919, EC 1.11.1.21). Catalysed by catalase-peroxidase: SD37_21875, SD37_30375.
  3,4-Dihydroxy-L-phenylalanine <=> Dopamine. 3,4-Dihydroxy-L-phenylalanine <=> Dopamine + CO2 (R02080, EC 4.1.1.28). Catalysed by aromatic-L-amino-acid/L-tryptophan decarboxylase: SD37_09875, SD37_28835.
  Dopamine <=> 3,4-Dihydroxyphenylacetaldehyde. Dopamine + H2O + Oxygen <=> 3,4-Dihydroxyphenylacetaldehyde + Ammonia + Hydrogen peroxide (R04300, EC 1.4.3.21, 1.4.3.4). Catalysed by monoamine oxidase: SD37_33410; primary-amine oxidase: SD37_18405.
  3-(4-Hydroxyphenyl)pyruvate <=> (S)-4-Hydroxymandelate. 3-(4-Hydroxyphenyl)pyruvate + Oxygen <=> (S)-4-Hydroxymandelate + CO2 (R06632, EC 1.13.11.46). Catalysed by 4-hydroxymandelate synthase: SD37_16610, SD37_33645.
  (S)-4-Hydroxymandelate <=> 4-Hydroxyphenylglyoxylate. (S)-4-Hydroxymandelate + Oxygen <=> 4-Hydroxyphenylglyoxylate + Hydrogen peroxide (R06633, EC 1.1.3.46). Catalysed by 4-hydroxymandelate oxidase: SD37_16615, SD37_33640.
  4-Hydroxyphenylglyoxylate <=> L-4-Hydroxyphenylglycine. 4-Hydroxyphenylglyoxylate + L-Tyrosine <=> L-4-Hydroxyphenylglycine + 3-(4-Hydroxyphenyl)pyruvate (R06626, EC 2.6.1.103). Catalysed by (S)-3,5-dihydroxyphenylglycine transaminase: SD37_16615, SD37_33665.
  L-Tyrosine <=> 3-(4-Hydroxyphenyl)pyruvate. L-Tyrosine + 2-Oxoglutarate <=> 3-(4-Hydroxyphenyl)pyruvate + L-Glutamate (R00734, EC 2.6.1.1, 2.6.1.9). Catalysed by aspartate aminotransferase: SD37_16750, SD37_38085; histidinol-phosphate aminotransferase: SD37_27700, SD37_32745, SD37_40355.
  L-Tyrosine <=> Tyramine. L-Tyrosine <=> Tyramine + CO2 (R00736, EC 4.1.1.28). Catalysed by aromatic-L-amino-acid/L-tryptophan decarboxylase: SD37_09875, SD37_28835.
  L-Tyrosine <=> 3,4-Dihydroxy-L-phenylalanine. L-Tyrosine + Hydrogen peroxide <=> 3,4-Dihydroxy-L-phenylalanine + H2O (R12611, EC 1.11.2.6). Catalysed by L-tyrosine peroxygenase: SD37_10250.
  Coniferyl alcohol <=> Guaiacyl lignin (R02596, EC 1.11.1.21). Catalysed by catalase-peroxidase: SD37_21875, SD37_30375.
  4-Coumaryl alcohol <=> p-Hydroxyphenyl lignin (R04007, EC 1.11.1.21). Catalysed by catalase-peroxidase: SD37_21875, SD37_30375.
  all-trans-Neurosporene <=> beta-Zeacarotene (R04801, EC 5.5.1.19). Catalysed by lycopene beta-cyclase: SD37_15200.
  Isopentenyl diphosphate + Geranyl diphosphate <=> 2-cis,6-trans-Farnesyl diphosphate. Geranyl diphosphate + Isopentenyl diphosphate <=> 2-cis,6-trans-Farnesyl diphosphate + Diphosphate (R08528, EC 2.5.1.68). Catalysed by short-chain Z-isoprenyl diphosphate synthase: SD37_06185.
  Dimethylallyl diphosphate <=> tRNA containing 6-isopentenyladenosine. Dimethylallyl diphosphate + tRNA adenine <=> Diphosphate + tRNA containing 6-isopentenyladenosine (R01122, EC 2.5.1.75). Catalysed by tRNA dimethylallyltransferase: SD37_12795.
  Dimethylallyl diphosphate <=> 1-Hydroxy-2-methyl-2-butenyl 4-diphosphate. Dimethylallyl diphosphate + 2 Oxidized ferredoxin + H2O <=> 1-Hydroxy-2-methyl-2-butenyl 4-diphosphate + 2 Reduced ferredoxin + 2 H+ (R08210, EC 1.17.7.4). Catalysed by 4-hydroxy-3-methylbut-2-en-1-yl diphosphate reductase: SD37_06315.
  Menaquinone <=> Menaquinol. Menaquinone + H+ + NADH <=> Menaquinol + NAD+ (R02964, EC 1.6.5.2). Catalysed by NAD(P)H dehydrogenase (quinone): SD37_36515; NAD(P)H dehydrogenase (quinone): SD37_12275.
  6-Amino-6-deoxyfutalosine <=> Futalosine. 6-Amino-6-deoxyfutalosine + H2O <=> Futalosine + Ammonia (R10695, EC 3.5.4.40). Catalysed by aminodeoxyfutalosine deaminase: SD37_12380.
  Phenazine-1-carboxylate <=> 1-Hydroxyphenazine. Phenazine-1-carboxylate + NADH + Oxygen + H+ <=> 1-Hydroxyphenazine + NAD+ + CO2 + H2O (R11578, EC 1.14.13.218). Catalysed by 5-methylphenazine-1-carboxylate 1-monooxygenase: SD37_26575.
  2,3-Dihydroxybenzoate <=> Enterochelin. 6 ATP + 3 2,3-Dihydroxybenzoate + 3 L-Serine <=> Enterochelin + 6 AMP + 6 Diphosphate (R07644, EC 6.3.2.14). Catalysed by 2,3-dihydroxybenzoate---[aryl-carrier protein] ligase: SD37_07355, SD37_10185.
  Isochorismate <=> Salicylate. Isochorismate <=> Salicylate + Pyruvate (R06602, EC 4.2.99.21). Catalysed by salicylate synthetase: SD37_07295, SD37_10115.
  Phylloquinol <=> Phylloquinone. Phylloquinone + NADH + H+ <=> Phylloquinol + NAD+ (R03816, EC 1.6.5.2). Catalysed by NAD(P)H dehydrogenase (quinone): SD37_36515; NAD(P)H dehydrogenase (quinone): SD37_12275.
  Diacetyl <=> (S)-Acetoin. Diacetyl + NADH + H+ <=> (S)-Acetoin + NAD+ (R09078, EC 1.1.1.304). Catalysed by meso-butanediol dehydrogenase / (S,S)-butanediol dehydrogenase / diacetyl reductase: SD37_18415.
  L-Valine <=> 3-Methyl-2-oxobutanoic acid. L-Valine + H2O + NAD+ <=> 3-Methyl-2-oxobutanoic acid + Ammonia + NADH + H+ (R01434, EC 1.4.1.23). Catalysed by valine dehydrogenase (NAD+): SD37_32375.
  2-Oxoglutarate <=> Succinyl-CoA. 2 Reduced ferredoxin + Succinyl-CoA + CO2 + 2 H+ <=> 2 Oxidized ferredoxin + 2-Oxoglutarate + CoA (R01197, EC 1.2.7.11, 1.2.7.3). Catalysed by 2-oxoglutarate/2-oxoacid ferredoxin oxidoreductase subunit alpha: SD37_38480; 2-oxoglutarate/2-oxoacid ferredoxin oxidoreductase subunit beta: SD37_11055, SD37_38485.
  2-Oxoglutarate <=> Succinyl-CoA. 2-Oxoglutarate + CoA + NAD+ <=> Succinyl-CoA + CO2 + NADH + H+ (R08549, EC 1.2.1.105). Catalysed by dihydrolipoyl dehydrogenase: SD37_28165, SD37_32275; multifunctional 2-oxoglutarate metabolism enzyme: kgd (SD37_06840).
  L-Glutamate <=> 2-Oxoglutarate. 2 L-Glutamate + NADP+ <=> L-Glutamine + 2-Oxoglutarate + NADPH + H+ (R00114, EC 1.4.1.13). Catalysed by glutamate synthase (NADPH) large chain: SD37_27480, SD37_32680; glutamate synthase (NADPH) small chain: gltD (SD37_27475), gltD (SD37_32685).
  L-Glutamate <=> L-Glutamyl 5-phosphate. ATP + L-Glutamate <=> ADP + L-Glutamyl 5-phosphate (R00239, EC 2.7.2.11). Catalysed by glutamate 5-kinase: SD37_31140.
  L-Glutamate <=> N-Acetyl-L-glutamate. Acetyl-CoA + L-Glutamate <=> CoA + N-Acetyl-L-glutamate (R00259, EC 2.3.1.1). Catalysed by amino-acid N-acetyltransferase: SD37_12320; glutamate N-acetyltransferase / amino-acid N-acetyltransferase: SD37_24910; N-acetylglutamate synthase: SD37_36135.
  N-Acetyl-L-glutamate <=> N-Acetyl-L-glutamate 5-phosphate. ATP + N-Acetyl-L-glutamate <=> ADP + N-Acetyl-L-glutamate 5-phosphate (R02649, EC 2.7.2.8). Catalysed by acetylglutamate kinase: SD37_24905.
  L-Glutamate + L-Aspartate 4-semialdehyde <=> 2-Oxoglutarate + L-2,4-Diaminobutanoate (R06977, EC 2.6.1.76). Catalysed by diaminobutyrate-2-oxoglutarate transaminase: SD37_03560, SD37_16935.
  Uroporphyrinogen I <=> Coproporphyrinogen I. Uroporphyrinogen I <=> Coproporphyrinogen I + 4 CO2 (R04972, EC 4.1.1.37). Catalysed by uroporphyrinogen decarboxylase: SD37_14245.
  Coproporphyrinogen III <=> Coproporphyrin III. Coproporphyrinogen III + 3 Oxygen <=> Coproporphyrin III + 3 Hydrogen peroxide (R04178, EC 1.3.3.15). Catalysed by protoporphyrinogen/coproporphyrinogen III oxidase: SD37_14250, SD37_17340.
  Protoporphyrin <=> Magnesium protoporphyrin. ATP + Protoporphyrin + Magnesium cation + H2O <=> ADP + Orthophosphate + Magnesium protoporphyrin + 2 H+ (R03877, EC 6.6.1.1). Catalysed by magnesium chelatase subunit D: SD37_32760; magnesium chelatase subunit I: SD37_19450.
  Heme <=> Heme O. Heme + H2O + trans,trans-Farnesyl diphosphate <=> Heme O + Diphosphate (R07411, EC 2.5.1.141). Catalysed by heme o synthase: SD37_15025.
  Heme O <=> Heme A. Heme O + H2O + 2 Acceptor <=> Heme A + 2 Reduced acceptor (R07412, EC 1.17.99.9). Catalysed by heme a synthase: SD37_15065.
  Heme <=> Biliverdin. Heme + 6 Reduced ferredoxin + 3 Oxygen + 6 H+ <=> Biliverdin + Fe2+ + CO + 6 Oxidized ferredoxin + 3 H2O (R11579, EC 1.14.15.20). Catalysed by heme oxygenase (biliverdin-producing, ferredoxin): SD37_04115.
  3-Phospho-D-glycerate <=> 3-Phospho-D-glyceroyl phosphate. ATP + 3-Phospho-D-glycerate <=> ADP + 3-Phospho-D-glyceroyl phosphate (R01512, EC 2.7.2.3). Catalysed by phosphoglycerate kinase: pgk (SD37_14965).
  3-Phospho-D-glycerate <=> 3-Phosphonooxypyruvate. 3-Phospho-D-glycerate + NAD+ <=> 3-Phosphonooxypyruvate + NADH + H+ (R01513, EC 1.1.1.95). Catalysed by D-3-phosphoglycerate dehydrogenase / 2-oxoglutarate reductase: SD37_09165.
  L-Serine <=> Pyruvate. L-Serine <=> Pyruvate + Ammonia (R00220, EC 4.3.1.17, 4.3.1.19). Catalysed by L-serine dehydratase: SD37_29680; threonine dehydratase: SD37_02150, SD37_06060, SD37_08895, SD37_09415, SD37_29455.
  L-Serine <=> O-Phospho-L-serine. O-Phospho-L-serine + H2O <=> L-Serine + Orthophosphate (R00582, EC 3.1.3.3). Catalysed by phosphoserine phosphatase: SD37_07875, SD37_39235.
  O-Phospho-L-serine <=> 3-Phosphonooxypyruvate. O-Phospho-L-serine + 2-Oxoglutarate <=> 3-Phosphonooxypyruvate + L-Glutamate (R04173, EC 2.6.1.52). Catalysed by phosphoserine aminotransferase: SD37_04220.
  L-Serine <=> L-Cysteine. L-Serine + Hydrogen sulfide <=> L-Cysteine + H2O (R00891, EC 4.2.1.22). Catalysed by cystathionine beta-synthase: SD37_06025.
  L-Serine <=> L-Cystathionine. L-Serine + L-Homocysteine <=> L-Cystathionine + H2O (R01290, EC 4.2.1.22). Catalysed by cystathionine beta-synthase: SD37_06025.
  L-Homocysteine <=> L-Methionine. 5-Methyltetrahydrofolate + L-Homocysteine <=> Tetrahydrofolate + L-Methionine (R00946, EC 2.1.1.13). Catalysed by 5-methyltetrahydrofolate--homocysteine methyltransferase: SD37_19505, SD37_28755.
  2-(2'-Methylthio)ethylmalic acid <=> 3-(2'-Methylthio)ethylmalic acid (R08620, EC 4.2.1.170). Catalysed by 3-isopropylmalate/(R)-2-methylmalate dehydratase large subunit: SD37_30135.
  2-Oxo-5-methylthiopentanoic acid <=> Homomethionine. 2-Oxo-5-methylthiopentanoic acid + L-Amino acid <=> Homomethionine + 2-Oxo acid (R08622, EC 2.6.1.-). Catalysed by branched-chain amino acid aminotransferase: SD37_28100.
  L-Homocysteine <=> L-Methionine. 5-Methyltetrahydropteroyltri-L-glutamate + L-Homocysteine <=> Tetrahydropteroyltri-L-glutamate + L-Methionine (R04405, EC 2.1.1.14). Catalysed by 5-methyltetrahydropteroyltriglutamate--homocysteine methyltransferase: SD37_15285.
  L-Homocysteine <=> L-Methionine. S-Methyl-L-methionine + L-Homocysteine <=> 2 L-Methionine (R11063, EC 2.1.1.10). Catalysed by homocysteine S-methyltransferase: SD37_22745.
  D-Glycerate <=> 2-Phospho-D-glycerate. D-Glycerate + ATP <=> 2-Phospho-D-glycerate + ADP (R08572, EC 2.7.1.165). Catalysed by glycerate 2-kinase: SD37_29545.
  2-Phospho-D-glycerate <=> Phosphoenolpyruvate. 2-Phospho-D-glycerate <=> Phosphoenolpyruvate + H2O (R00658, EC 4.2.1.11). Catalysed by enolase 1/2/3: SD37_05795.
  2-Phospho-D-glycerate <=> 3-Phospho-D-glycerate (R01518, EC 5.4.2.11). Catalysed by 2,3-bisphosphoglycerate-dependent phosphoglycerate mutase: SD37_38925; 2,3-bisphosphoglycerate-dependent phosphoglycerate mutase: SD37_05935, SD37_25255.
  Ammonia <=> L-Glutamine. L-Glutamine + H2O <=> L-Glutamate + Ammonia (R00256, EC 3.5.1.2, 6.3.5.5). Catalysed by glutaminase: SD37_25600; carbamoyl-phosphate synthase large subunit: SD37_14745; carbamoyl-phosphate synthase small subunit: SD37_14740; phosphoribosylformylglycinamidine synthase subunit PurQ / glutaminase: SD37_01675.
  L-Proline <=> (S)-1-Pyrroline-5-carboxylate. L-Proline + NAD+ <=> (S)-1-Pyrroline-5-carboxylate + NADH + H+ (R01248, EC 1.5.1.2). Catalysed by pyrroline-5-carboxylate reductase: SD37_20370, SD37_38880.
  L-Proline <=> (S)-1-Pyrroline-5-carboxylate. L-Proline + NADP+ <=> (S)-1-Pyrroline-5-carboxylate + NADPH + H+ (R01251, EC 1.5.1.2). Catalysed by pyrroline-5-carboxylate reductase: SD37_20370, SD37_38880.
  L-Proline <=> (S)-1-Pyrroline-5-carboxylate. L-Proline + Quinone <=> (S)-1-Pyrroline-5-carboxylate + Hydroquinone (R01253, EC 1.5.5.2). Catalysed by proline dehydrogenase: SD37_14345.
  ATP + Glycerol <=> ADP + sn-Glycerol 3-phosphate (R00847, EC 2.7.1.30). Catalysed by glycerol kinase: SD37_24055, SD37_24070, SD37_36640.
  Links sn-Glycerol 3-phosphate and Glycerol. sn-Glycerol 3-phosphate + H2O <=> Glycerol + Orthophosphate (R00841, EC 3.1.3.21). Catalysed by glycerol-1-phosphatase: SD37_24830.
